palmitate biosynthesis II (type II fatty acid synthase) in Isoalcanivorax pacificus
Subsystem of Alcanivorax-pacificus (paromita98/RECONSTRUCTION-OF-GENOME-SCALE-METABOLIC-MODEL), a genome-scale metabolic model of Isoalcanivorax pacificus. It holds 96 reactions and 11 genes.

1. Butanoate:CoA ligase (AMP-forming), EC 6.2.1.3
   ATP + CoA + Butyrate -> PPi + H+ + AMP + Butyryl-CoA  (cytosol)

2. Palmitate:CoA ligase (AMP-forming), EC 6.2.1.3
   ATP + CoA + Palmitate -> PPi + H+ + AMP + Palmitoyl-CoA  (cytosol)

3. FACOAL140(ISO), EC 6.2.1.3
   ATP + CoA + fa1 -> PPi + AMP + fa1coa  (cytosol)

4. FACOAL150(anteiso), EC 6.2.1.3
   ATP + CoA + fa4 -> PPi + AMP + fa4coa  (cytosol)

5. FACOAL150(ISO), EC 6.2.1.3
   ATP + CoA + fa3 -> PPi + AMP + fa3coa  (cytosol)

6. FACOAL160(ISO), EC 6.2.1.3
   ATP + CoA + fa6 -> PPi + AMP + fa6coa  (cytosol)

7. FACOAL170(anteiso), EC 6.2.1.3
   ATP + CoA + fa12 -> PPi + AMP + fa12coa  (cytosol)

8. FACOAL170(ISO), EC 6.2.1.3
   ATP + CoA + fa11 -> PPi + AMP + fa11coa  (cytosol)

9. Dodecanoyl-[acyl-carrier protein]:malonyl-CoA C-acyltransferase(decarboxylating, oxoacyl- and enoyl-reducing), EC 2.3.1.86
   H+ + NADH + (2E)-Dodecenoyl-[acp] -> NAD + Dodecanoyl-ACP  (cytosol)
   Genes: NZ_CP004387_1_1498145_1499656 or NZ_CP004387_1_2188191_2188967 or NZ_CP004387_1_2578796_2577306 or NZ_CP004387_1_4140380_4138749

10. dodecanoyl-[acyl-carrier-protein]:malonyl-[acyl-carrier-protein] C-acyltransferase (decarboxylating), EC 2.3.1.86
   H+ + Dodecanoyl-ACP + Malonyl-acyl-carrierprotein- -> CO2 + 3-oxotetradecanoyl-acp + ACP  (cytosol)
   Genes: NZ_CP004387_1_1498145_1499656 or NZ_CP004387_1_1880070_1881305 or NZ_CP004387_1_2578796_2577306 or NZ_CP004387_1_2795694_2796902 or NZ_CP004387_1_4140380_4138749

11. (3R)-3-Hydroxytetradecanoyl-[acyl-carrier-protein]:NADP+ oxidoreductase, EC 2.3.1.86
   NADP + HMA <-> H+ + NADPH + 3-oxotetradecanoyl-acp  (cytosol)
   Genes: NZ_CP004387_1_1498145_1499656 or NZ_CP004387_1_1878722_1879459 or NZ_CP004387_1_2578796_2577306 or NZ_CP004387_1_4140380_4138749

12. Dodecanoyl-[acyl-carrier-protein] hydrolase, EC 3.1.2.21
   H2O + Dodecanoyl-ACP -> H+ + ACP + ddca  (cytosol)
   Genes: NZ_CP004387_1_391663_389438 or NZ_CP004387_1_515830_513470

13. acyl-coenzyme A ligase, EC 6.2.1.3
   ATP + CoA + ddca -> PPi + H+ + AMP + Lauroyl-CoA  (cytosol)

14. (3R)-3-Hydroxybutanoyl-[acyl-carrier-protein] hydro-lyase, EC 4.2.1.59, 4.2.1.58, 4.2.1.60, 4.2.1.61
   (R)-3-Hydroxybutanoyl-[acyl-carrier protein] -> H2O + But-2-enoyl-[acyl-carrier protein]  (cytosol)
   Genes: NZ_CP004387_1_2736362_2735931 or NZ_CP004387_1_2795094_2795603

15. Butyryl-[acyl-carrier protein]:malonyl-CoA C-acyltransferase(decarboxylating, oxoacyl- and enoyl-reducing), EC 2.3.1.86
   H+ + NADH + But-2-enoyl-[acyl-carrier protein] -> NAD + Butyryl-ACP  (cytosol)
   Genes: NZ_CP004387_1_1498145_1499656 or NZ_CP004387_1_2188191_2188967 or NZ_CP004387_1_2578796_2577306 or NZ_CP004387_1_4140380_4138749

16. butyryl-[acyl-carrier protein]:malonyl-[acyl-carrier-protein] C-acyltransferase (decarboxylating), EC 2.3.1.86
   H+ + Butyryl-ACP + Malonyl-acyl-carrierprotein- -> CO2 + 3-Oxohexanoyl-[acp] + ACP  (cytosol)
   Genes: NZ_CP004387_1_1498145_1499656 or NZ_CP004387_1_1880070_1881305 or NZ_CP004387_1_2578796_2577306 or NZ_CP004387_1_2795694_2796902 or NZ_CP004387_1_4140380_4138749

17. (3R)-3-Hydroxyhexanoyl-[acyl-carrier-protein]:NADP+ oxidoreductase, EC 2.3.1.86
   NADP + D-3-Hydroxyhexanoyl-[acp] <-> H+ + NADPH + 3-Oxohexanoyl-[acp]  (cytosol)
   Genes: NZ_CP004387_1_1498145_1499656 or NZ_CP004387_1_1878722_1879459 or NZ_CP004387_1_2578796_2577306 or NZ_CP004387_1_4140380_4138749

18. 3-hydroxyacyl-[acyl-carrier-protein] dehydratase (n-C4:0), EC 4.2.1.59, 4.2.1.58, 4.2.1.60, 4.2.1.61
   (R)-3-Hydroxyacyl-[acyl-carrier protein] <-> H2O + But-2-enoyl-[acyl-carrier protein]  (cytosol)
   Genes: NZ_CP004387_1_2736362_2735931 or NZ_CP004387_1_2795094_2795603

19. (3R)-3-Hydroxybutanoyl-[acyl-carrier-protein] hydro-lyase, EC 2.3.1.86
   D-3-Hydroxyhexanoyl-[acp] <-> H2O + (2E)-Hexenoyl-[acp]  (cytosol)
   Genes: NZ_CP004387_1_1498145_1499656 or NZ_CP004387_1_2578796_2577306 or NZ_CP004387_1_2736362_2735931 or NZ_CP004387_1_2795094_2795603 or NZ_CP004387_1_4140380_4138749

20. Hexanoyl-[acyl-carrier protein]:malonyl-CoA C-acyltransferase(decarboxylating, oxoacyl- and enoyl-reducing), EC 2.3.1.86
   H+ + NADH + (2E)-Hexenoyl-[acp] -> NAD + Hexanoyl-ACP  (cytosol)
   Genes: NZ_CP004387_1_1498145_1499656 or NZ_CP004387_1_2188191_2188967 or NZ_CP004387_1_2578796_2577306 or NZ_CP004387_1_4140380_4138749

21. hexanoyl-[acyl-carrier protein]:malonyl-[acyl-carrier-protein] C-acyltransferase (decarboxylating), EC 2.3.1.86
   H+ + Hexanoyl-ACP + Malonyl-acyl-carrierprotein- -> CO2 + 3-oxooctanoyl-acp + ACP  (cytosol)
   Genes: NZ_CP004387_1_1498145_1499656 or NZ_CP004387_1_1880070_1881305 or NZ_CP004387_1_2578796_2577306 or NZ_CP004387_1_2795694_2796902 or NZ_CP004387_1_4140380_4138749

22. (3R)-3-Hydroxyoctanoyl-[acyl-carrier-protein]:NADP+ oxidoreductase, EC 2.3.1.86
   NADP + (R)-3-Hydroxyoctanoyl-[acyl-carrier protein] <-> H+ + NADPH + 3-oxooctanoyl-acp  (cytosol)
   Genes: NZ_CP004387_1_1498145_1499656 or NZ_CP004387_1_1878722_1879459 or NZ_CP004387_1_2578796_2577306 or NZ_CP004387_1_4140380_4138749

23. (3R)-3-Hydroxypalmitoyl-[acyl-carrier-protein] hydro-lyase, EC 2.3.1.86
   R-3-hydroxypalmitoyl-acyl-carrierprotein- <-> H2O + (2E)-Hexadecenoyl-[acp]  (cytosol)
   Genes: NZ_CP004387_1_1498145_1499656 or NZ_CP004387_1_2578796_2577306 or NZ_CP004387_1_2736362_2735931 or NZ_CP004387_1_2795094_2795603 or NZ_CP004387_1_4140380_4138749

24. Hexadecanoyl-[acyl-carrier protein]:malonyl-CoA C-acyltransferase(decarboxylating, oxoacyl- and enoyl-reducing), EC 2.3.1.86
   H+ + NADH + (2E)-Hexadecenoyl-[acp] -> NAD + hexadecanoyl-acp  (cytosol)
   Genes: NZ_CP004387_1_1498145_1499656 or NZ_CP004387_1_2188191_2188967 or NZ_CP004387_1_2578796_2577306 or NZ_CP004387_1_4140380_4138749

25. trans hexadecenoyl-[acp] reductase, EC 1.3.1.9
   H+ + NADH + (2E)-Hexadecenoyl-[acp] -> NAD + Palmitoyl-ACP  (cytosol)
   Genes: NZ_CP004387_1_2188191_2188967

26. 3-oxoacyl-[acyl-carrier-protein] synthase (n-C18:0), EC 2.3.1.179, 2.3.1.41
   H+ + Malonyl-acyl-carrierprotein- + Palmitoyl-ACP -> CO2 + ACP + 3-Oxooctadecanoyl-[acyl-carrier protein]  (cytosol)
   Genes: NZ_CP004387_1_1880070_1881305 or NZ_CP004387_1_2795694_2796902

27. 3-oxoacyl-[acyl-carrier-protein] reductase (n-C18:0), EC 1.1.1.100
   H+ + NADPH + 3-Oxooctadecanoyl-[acyl-carrier protein] <-> NADP + R-3-Hydroxyoctadecanoyl-acyl-carrierprotein-  (cytosol)
   Genes: NZ_CP004387_1_1878722_1879459

28. 3-hydroxyacyl-[acyl-carrier-protein] dehydratase (n-C18:0), EC 4.2.1.59, 4.2.1.58, 4.2.1.60, 4.2.1.61
   R-3-Hydroxyoctadecanoyl-acyl-carrierprotein- -> H2O + trans-octadec-2-enoyl-[acyl-carrier protein]  (cytosol)
   Genes: NZ_CP004387_1_2736362_2735931 or NZ_CP004387_1_2795094_2795603

29. (3R)-3-Hydroxybutanoyl-[acyl-carrier-protein] hydro-lyase, EC 2.3.1.86
   (R)-3-Hydroxyoctanoyl-[acyl-carrier protein] -> H2O + (2E)-Octenoyl-[acp]  (cytosol)
   Genes: NZ_CP004387_1_1498145_1499656 or NZ_CP004387_1_2578796_2577306 or NZ_CP004387_1_2736362_2735931 or NZ_CP004387_1_2795094_2795603 or NZ_CP004387_1_4140380_4138749

30. Octanoyl-[acyl-carrier protein]:malonyl-CoA C-acyltransferase(decarboxylating, oxoacyl- and enoyl-reducing), EC 2.3.1.86
   H+ + NADH + (2E)-Octenoyl-[acp] -> NAD + Octanoyl-ACP  (cytosol)
   Genes: NZ_CP004387_1_1498145_1499656 or NZ_CP004387_1_2188191_2188967 or NZ_CP004387_1_2578796_2577306 or NZ_CP004387_1_4140380_4138749

31. Octanoyl-[acyl-carrier protein]:malonyl-[acyl-carrier-protein] C-acyltransferase (decarboxylating), EC 2.3.1.86
   H+ + Octanoyl-ACP + Malonyl-acyl-carrierprotein- -> CO2 + 3-oxodecanoyl-acp + ACP  (cytosol)
   Genes: NZ_CP004387_1_1498145_1499656 or NZ_CP004387_1_1880070_1881305 or NZ_CP004387_1_2578796_2577306 or NZ_CP004387_1_2795694_2796902 or NZ_CP004387_1_4140380_4138749

32. (3R)-3-Hydroxydecanoyl-[acyl-carrier-protein]:NADP+ oxidoreductase, EC 2.3.1.86
   H+ + NADPH + 3-oxodecanoyl-acp -> NADP + (R)-3-Hydroxydecanoyl-[acyl-carrier protein]  (cytosol)
   Genes: NZ_CP004387_1_1498145_1499656 or NZ_CP004387_1_1878722_1879459 or NZ_CP004387_1_2578796_2577306 or NZ_CP004387_1_4140380_4138749

33. (3R)-3-Hydroxybutanoyl-[acyl-carrier-protein] hydro-lyase, EC 2.3.1.86
   (R)-3-Hydroxydecanoyl-[acyl-carrier protein] <-> H2O + (2E)-Decenoyl-[acp]  (cytosol)
   Genes: NZ_CP004387_1_1498145_1499656 or NZ_CP004387_1_2578796_2577306 or NZ_CP004387_1_2736362_2735931 or NZ_CP004387_1_2795094_2795603 or NZ_CP004387_1_4140380_4138749

34. Decanoyl-[acyl-carrier protein]:malonyl-CoA C-acyltransferase(decarboxylating, oxoacyl- and enoyl-reducing), EC 2.3.1.86
   H+ + NADH + (2E)-Decenoyl-[acp] -> NAD + Decanoyl-ACP  (cytosol)
   Genes: NZ_CP004387_1_1498145_1499656 or NZ_CP004387_1_2188191_2188967 or NZ_CP004387_1_2578796_2577306 or NZ_CP004387_1_4140380_4138749

35. Decanoyl-[acyl-carrier protein]:malonyl-[acyl-carrier-protein] C-acyltransferase (decarboxylating), EC 2.3.1.86
   H+ + Decanoyl-ACP + Malonyl-acyl-carrierprotein- -> CO2 + 3-oxododecanoyl-acp + ACP  (cytosol)
   Genes: NZ_CP004387_1_1498145_1499656 or NZ_CP004387_1_1880070_1881305 or NZ_CP004387_1_2578796_2577306 or NZ_CP004387_1_2795694_2796902 or NZ_CP004387_1_4140380_4138749

36. (3R)-3-Hydroxydodecanoyl-[acyl-carrier-protein]:NADP+ oxidoreductase, EC 2.3.1.86
   NADP + D-3-Hydroxydodecanoyl-[acp] <-> H+ + NADPH + 3-oxododecanoyl-acp  (cytosol)
   Genes: NZ_CP004387_1_1498145_1499656 or NZ_CP004387_1_1878722_1879459 or NZ_CP004387_1_2578796_2577306 or NZ_CP004387_1_4140380_4138749

37. fatty-acyl-ACP hydrolase, EC 3.1.2.14
   H2O + Decanoyl-ACP -> H+ + ACP + Decanoate  (cytosol)

38. fatty-acid--CoA ligase (decanoate), peroxisomal, EC 6.2.1.3
   ATP + CoA + Decanoate -> PPi + H+ + AMP + Decanoyl-CoA  (cytosol)

39. fatty-acyl-ACP hydrolase, EC 3.1.2.14
   H2O + Octanoyl-ACP -> H+ + ACP + octanoate  (cytosol)

40. octanoyl-CoA ligase, EC 6.2.1.3
   ATP + CoA + octanoate -> PPi + H+ + AMP + Octanoyl-CoA  (cytosol)

41. (3R)-3-Hydroxypalmitoyl-[acyl-carrier-protein] hydro-lyase, EC 2.3.1.86
   HMA <-> H2O + (2E)-Tetradecenoyl-[acp]  (cytosol)
   Genes: NZ_CP004387_1_1498145_1499656 or NZ_CP004387_1_2578796_2577306 or NZ_CP004387_1_2736362_2735931 or NZ_CP004387_1_2795094_2795603 or NZ_CP004387_1_4140380_4138749

42. Tetradecanoyl-[acyl-carrier protein]:malonyl-CoA C-acyltransferase(decarboxylating, oxoacyl- and enoyl-reducing), EC 2.3.1.86
   H+ + NADH + (2E)-Tetradecenoyl-[acp] -> NAD + Myristoyl-ACP  (cytosol)
   Genes: NZ_CP004387_1_1498145_1499656 or NZ_CP004387_1_2188191_2188967 or NZ_CP004387_1_2578796_2577306 or NZ_CP004387_1_4140380_4138749

43. Tetradecanoyl-[acyl-carrier protein]:malonyl-[acyl-carrier-protein] C-acyltransferase (decarboxylating), EC 2.3.1.86
   H+ + Myristoyl-ACP + Malonyl-acyl-carrierprotein- -> CO2 + 3-oxohexadecanoyl-acp + ACP  (cytosol)
   Genes: NZ_CP004387_1_1498145_1499656 or NZ_CP004387_1_1880070_1881305 or NZ_CP004387_1_2578796_2577306 or NZ_CP004387_1_2795694_2796902 or NZ_CP004387_1_4140380_4138749

44. (3R)-3-Hydroxypalmitoyl-[acyl-carrier-protein]:NADP+ oxidoreductase, EC 2.3.1.86
   NADP + R-3-hydroxypalmitoyl-acyl-carrierprotein- <-> H+ + NADPH + 3-oxohexadecanoyl-acp  (cytosol)
   Genes: NZ_CP004387_1_1498145_1499656 or NZ_CP004387_1_1878722_1879459 or NZ_CP004387_1_2578796_2577306 or NZ_CP004387_1_4140380_4138749

45. fatty-acyl-ACP hydrolase, EC 3.1.2.14
   H2O + Myristoyl-ACP -> H+ + ACP + Myristic acid  (cytosol)

46. acyl-coenzyme A ligase, EC 6.2.1.3
   ATP + CoA + Myristic acid -> PPi + H+ + AMP + Myristoyl-CoA  (cytosol)

47. (3R)-3-Hydroxybutanoyl-[acyl-carrier protein]:NADP+ oxidoreductase, EC 2.3.1.86
   NADP + (R)-3-Hydroxybutanoyl-[acyl-carrier protein] <-> H+ + NADPH + Acetoacetyl-ACP  (cytosol)
   Genes: NZ_CP004387_1_1498145_1499656 or NZ_CP004387_1_1878722_1879459 or NZ_CP004387_1_2578796_2577306 or NZ_CP004387_1_4140380_4138749

48. acyl-[acyl-carrier-protein]:NAD+ oxidoreductase, EC 1.3.1.9
   H+ + NADH + trans-2,3-Dehydroacyl-[acyl-carrier protein] -> NAD + Acyl-[acyl-carrier protein]  (cytosol)
   Genes: NZ_CP004387_1_2188191_2188967

49. (3R)-3-Hydroxypalmitoyl-[acyl-carrier protein] hydro-lyase, EC 4.2.1.59, 4.2.1.58, 4.2.1.60, 4.2.1.61
   R-3-hydroxypalmitoyl-acyl-carrierprotein- <-> H2O + 2-Hexadecenoyl-[acyl-carrier protein]  (cytosol)
   Genes: NZ_CP004387_1_2736362_2735931 or NZ_CP004387_1_2795094_2795603

50. rxn07579, EC 1.3.1.9
   H+ + NADH + (2E)-Octadecenoyl-[acp] -> NAD + Stearoyl-[acyl-carrier protein]  (cytosol)
   Genes: NZ_CP004387_1_2188191_2188967

51. RXN-9548, EC 3.1.2.14
   H2O + Stearoyl-[acyl-carrier protein] -> H+ + ACP + ocdca  (cytosol)

52. acyl-coenzyme A ligase, EC 6.2.1.3
   ATP + CoA + ocdca -> PPi + H+ + AMP + strcoa  (cytosol)

53. 3-oxoacyl-[acyl-carrier-protein] synthase (n-C12:1), EC 2.3.1.179, 2.3.1.41
   H+ + Malonyl-acyl-carrierprotein- + cis-dec-3-enoyl-[acyl-carrier protein] -> CO2 + ACP + 3-oxo-cis-dodec-5-enoyl-[acyl-carrier protein]  (cytosol)
   Genes: NZ_CP004387_1_1880070_1881305 or NZ_CP004387_1_2795694_2796902

54. 3-oxoacyl-[acyl-carrier-protein] reductase (n-C12:1), EC 1.1.1.100
   H+ + NADPH + 3-oxo-cis-dodec-5-enoyl-[acyl-carrier protein] <-> NADP + (R)-3-hydroxy-cis-dodec-5-enoyl-[acyl-carrier protein]  (cytosol)
   Genes: NZ_CP004387_1_1878722_1879459

55. 3-hydroxyacyl-[acyl-carrier-protein] dehydratase (n-C12:1), EC 4.2.1.59, 4.2.1.58, 4.2.1.60, 4.2.1.61
   (R)-3-hydroxy-cis-dodec-5-enoyl-[acyl-carrier protein] -> H2O + trans-3-cis-5-dodecenoyl-[acyl-carrier protein]  (cytosol)
   Genes: NZ_CP004387_1_2736362_2735931 or NZ_CP004387_1_2795094_2795603

56. enoyl-[acyl-carrier-protein] reductase (NADH) (n-C12:1), EC 1.3.1.9
   H+ + NADH + trans-3-cis-5-dodecenoyl-[acyl-carrier protein] <-> NAD + cis-dodec-5-enoyl-[acyl-carrier protein]  (cytosol)
   Genes: NZ_CP004387_1_2188191_2188967

57. 3-oxoacyl-[acyl-carrier-protein] synthase (n-C14:1), EC 2.3.1.179, 2.3.1.41
   H+ + Malonyl-acyl-carrierprotein- + cis-dodec-5-enoyl-[acyl-carrier protein] -> CO2 + ACP + 3-oxo-cis-myristol-7-eoyl-[acyl-carrier protein]  (cytosol)
   Genes: NZ_CP004387_1_1880070_1881305 or NZ_CP004387_1_2795694_2796902

58. 3-oxoacyl-[acyl-carrier-protein] reductase (n-C14:1), EC 1.1.1.100
   H+ + NADPH + 3-oxo-cis-myristol-7-eoyl-[acyl-carrier protein] <-> NADP + (R)-3-hydroxy-cis-myristol-7-eoyl-[acyl-carrier protein]  (cytosol)
   Genes: NZ_CP004387_1_1878722_1879459

59. 3-hydroxyacyl-[acyl-carrier-protein] dehydratase (n-C14:1), EC 4.2.1.59, 4.2.1.58, 4.2.1.60, 4.2.1.61
   (R)-3-hydroxy-cis-myristol-7-eoyl-[acyl-carrier protein] -> H2O + trans-3-cis-7-myristoleoyl-[acyl-carrier protein]  (cytosol)
   Genes: NZ_CP004387_1_2736362_2735931 or NZ_CP004387_1_2795094_2795603

60. enoyl-[acyl-carrier-protein] reductase (NADH) (n-C14:1), EC 1.3.1.9
   H+ + NADH + trans-3-cis-7-myristoleoyl-[acyl-carrier protein] <-> NAD + Tetradecenoyl-ACP  (cytosol)
   Genes: NZ_CP004387_1_2188191_2188967

61. 3-oxoacyl-[acyl-carrier-protein] synthase (n-C16:1), EC 2.3.1.179, 2.3.1.41
   H+ + Malonyl-acyl-carrierprotein- + Tetradecenoyl-ACP -> CO2 + ACP + 3-oxo-cis-palm-9-eoyl-[acyl-carrier protein]  (cytosol)
   Genes: NZ_CP004387_1_1880070_1881305 or NZ_CP004387_1_2795694_2796902

62. 3-oxoacyl-[acyl-carrier-protein] reductase (n-C16:1), EC 1.1.1.100
   H+ + NADPH + 3-oxo-cis-palm-9-eoyl-[acyl-carrier protein] <-> NADP + (R)-3-hydroxy-cis-palm-9-eoyl-[acyl-carrier protein]  (cytosol)
   Genes: NZ_CP004387_1_1878722_1879459

63. 3-hydroxyacyl-[acyl-carrier-protein] dehydratase (n-C16:1), EC 4.2.1.59, 4.2.1.58, 4.2.1.60, 4.2.1.61
   (R)-3-hydroxy-cis-palm-9-eoyl-[acyl-carrier protein] -> H2O + trans-3-cis-9-palmitoleoyl-[acyl-carrier protein]  (cytosol)
   Genes: NZ_CP004387_1_2736362_2735931 or NZ_CP004387_1_2795094_2795603

64. enoyl-[acyl-carrier-protein] reductase (NADH) (n-C16:1), EC 1.3.1.9
   H+ + NADH + trans-3-cis-9-palmitoleoyl-[acyl-carrier protein] <-> NAD + Hexadecenoyl-ACP  (cytosol)
   Genes: NZ_CP004387_1_2188191_2188967

65. 3-oxoacyl-[acyl-carrier-protein] synthase (n-C18:1), EC 2.3.1.179, 2.3.1.41
   H+ + Malonyl-acyl-carrierprotein- + Hexadecenoyl-ACP -> CO2 + ACP + 3-oxo-cis-vacc-11-enoyl-[acyl-carrier protein]  (cytosol)
   Genes: NZ_CP004387_1_1880070_1881305 or NZ_CP004387_1_2795694_2796902

66. 3-oxoacyl-[acyl-carrier-protein] reductase (n-C18:1), EC 1.1.1.100
   H+ + NADPH + 3-oxo-cis-vacc-11-enoyl-[acyl-carrier protein] <-> NADP + (R)-3-hydroxy-cis-vacc-11-enoyl-[acyl-carrier protein]  (cytosol)
   Genes: NZ_CP004387_1_1878722_1879459

67. 3-hydroxyacyl-[acyl-carrier-protein] dehydratase (n-C18:1), EC 4.2.1.59, 4.2.1.58, 4.2.1.60, 4.2.1.61
   (R)-3-hydroxy-cis-vacc-11-enoyl-[acyl-carrier protein] -> H2O + trans-3-cis-11-vacceoyl-[acyl-carrier protein]  (cytosol)
   Genes: NZ_CP004387_1_2736362_2735931 or NZ_CP004387_1_2795094_2795603

68. enoyl-[acyl-carrier-protein] reductase (NADH) (n-C18:1), EC 1.3.1.9
   H+ + NADH + trans-3-cis-11-vacceoyl-[acyl-carrier protein] <-> NAD + Octadecenoyl-ACP  (cytosol)
   Genes: NZ_CP004387_1_2188191_2188967

69. fatty-acid-CoA ligase (decanoate transport via vectoral Co-A coupling), EC 6.2.1.3
   ATP [cytosol] + CoA [cytosol] + H+ [extracellular space] + Decanoate [extracellular space] -> PPi [cytosol] + 2 H+ [cytosol] + AMP [cytosol] + Decanoyl-CoA [cytosol]

70. fatty-acid-CoA ligase (dodecanoate transport via vectoral Co-A coupling), EC 6.2.1.3
   ATP [cytosol] + CoA [cytosol] + H+ [extracellular space] + ddca [extracellular space] -> PPi [cytosol] + 2 H+ [cytosol] + AMP [cytosol] + Lauroyl-CoA [cytosol]

71. fatty-acid-CoA ligase (tetradecanoate transport via vectoral Co-A coupling), EC 6.2.1.3
   ATP [cytosol] + CoA [cytosol] + H+ [extracellular space] + Myristic acid [extracellular space] -> PPi [cytosol] + 2 H+ [cytosol] + AMP [cytosol] + Myristoyl-CoA [cytosol]

72. fatty-acid-CoA ligase (tetradecenoate transport via vectoral Co-A coupling), EC 6.2.1.3
   ATP [cytosol] + CoA [cytosol] + H+ [extracellular space] + tetradecenoate [extracellular space] -> PPi [cytosol] + H+ [cytosol] + AMP [cytosol] + Tetradecenoyl-CoA [cytosol]

73. fatty-acid-CoA ligase (hexadecanoate transport via vectoral Co-A coupling), EC 6.2.1.3
   ATP [cytosol] + CoA [cytosol] + H+ [extracellular space] + Palmitate [extracellular space] -> PPi [cytosol] + 2 H+ [cytosol] + AMP [cytosol] + Palmitoyl-CoA [cytosol]

74. fatty-acid-CoA ligase (hexadecenoate transport via vectoral Co-A coupling), EC 6.2.1.3
   ATP [cytosol] + CoA [cytosol] + H+ [extracellular space] + hexadecenoate [extracellular space] -> PPi [cytosol] + H+ [cytosol] + AMP [cytosol] + Hexadecenoyl-CoA [cytosol]

75. fatty-acid-CoA ligase (octadecanoate transport via vectoral Co-A coupling), EC 6.2.1.3
   ATP [cytosol] + CoA [cytosol] + H+ [extracellular space] + ocdca [extracellular space] -> PPi [cytosol] + 2 H+ [cytosol] + AMP [cytosol] + strcoa [cytosol]

76. fatty-acid-CoA ligase (octadecenoate transport via vectoral Co-A coupling), EC 6.2.1.3
   ATP [cytosol] + CoA [cytosol] + H+ [extracellular space] + octadecenoate [extracellular space] -> PPi [cytosol] + H+ [cytosol] + AMP [cytosol] + Octadecenoyl-CoA [cytosol]

77. fatty-acid-CoA ligase (hexanoate transport via vectoral Co-A coupling), EC 6.2.1.3
   ATP [cytosol] + CoA [cytosol] + H+ [extracellular space] + Hexanoate [extracellular space] -> PPi [cytosol] + 2 H+ [cytosol] + AMP [cytosol] + Hexanoyl-CoA [cytosol]

78. fatty-acid-CoA ligase (octanoate transport via vectoral Co-A coupling), EC 6.2.1.3
   ATP [cytosol] + CoA [cytosol] + H+ [extracellular space] + octanoate [extracellular space] -> PPi [cytosol] + 2 H+ [cytosol] + AMP [cytosol] + Octanoyl-CoA [cytosol]

79. fatty-acid--CoA ligase (octadecynoate), EC 6.2.1.3
   ATP + CoA + octadecynoate -> PPi + AMP + Octadecynoyl-CoA  (cytosol)

80. fatty-acyl-ACP hydrolase, EC 3.1.2.14
   H2O + Octadecanoyl-ACP -> H+ + ACP + ocdca  (cytosol)

81. fatty-acid--CoA ligase (Iso-C16:1), EC 6.2.1.3
   ATP + CoA + Fatty acid (Iso-C16:1) <-> PPi + H+ + AMP + Iso-C16:1 CoA  (cytosol)

82. fatty-acid--CoA ligase (anteiso-C17:1), EC 6.2.1.3
   ATP + CoA + Fatty acid (Anteiso-C17:1) <-> PPi + H+ + AMP + Anteiso-C17:1 CoA  (cytosol)

83. fatty-acid--CoA ligase (Iso-C17:1), EC 6.2.1.3
   ATP + CoA + Fatty acid (Iso-C17:1) <-> PPi + H+ + AMP + Iso-C17:1 CoA  (cytosol)

84. fatty-acid--CoA ligase (Iso-C14:0), EC 6.2.1.3
   ATP + CoA + fa1 -> PPi + AMP + Iso-C14:0 CoA  (cytosol)

85. fatty-acid--CoA ligase (anteiso-C15:0), EC 6.2.1.3
   ATP + CoA + fa4 -> PPi + AMP + Anteiso-C15:0 CoA  (cytosol)

86. fatty-acid--CoA ligase (Iso-C15:0), EC 6.2.1.3
   ATP + CoA + fa3 -> PPi + AMP + Iso-C15:0 CoA  (cytosol)

87. fatty-acid--CoA ligase (Iso-C16:0), EC 6.2.1.3
   ATP + CoA + fa6 -> PPi + AMP + Iso-C16:0 CoA  (cytosol)

88. fatty-acid--CoA ligase (Iso-C17:0), EC 6.2.1.3
   ATP + CoA + fa11 -> PPi + AMP + Iso-C17:0 CoA  (cytosol)

89. acyl coa transferase (c18:1(c9)), EC 6.2.1.3
   ATP + CoA + Oleate -> PPi + H+ + AMP + cis-octadec-9-enoyl-coa  (cytosol)

90. b-ketoacyl synthetase (Iso-C14:0), EC 2.3.1.179, 2.3.1.41
   12 H+ + 8 NADPH + 4 Malonyl-acyl-carrierprotein- + Iso-C6:0 ACP -> 4 H2O + 4 CO2 + 8 NADP + 4 ACP + Iso-C14:0 ACP  (cytosol)
   Genes: NZ_CP004387_1_1880070_1881305 or NZ_CP004387_1_2795694_2796902

91. b-ketoacyl synthetase (Iso-C15:0), EC 2.3.1.179, 2.3.1.41
   12 H+ + 8 NADPH + 4 Malonyl-acyl-carrierprotein- + Iso-C7:0 ACP -> 4 H2O + 4 CO2 + 8 NADP + 4 ACP + iso-C15:0 ACP  (cytosol)
   Genes: NZ_CP004387_1_1880070_1881305 or NZ_CP004387_1_2795694_2796902

92. b-ketoacyl synthetase (C15:0), EC 2.3.1.179, 2.3.1.41
   15 H+ + 10 NADPH + 5 Malonyl-acyl-carrierprotein- + Fatty Acid (n-C5:0 ACP) -> 5 H2O + 5 CO2 + 10 NADP + 5 ACP + pentadecanoyl-ACP (n-C15:0ACP)  (cytosol)
   Genes: NZ_CP004387_1_1880070_1881305 or NZ_CP004387_1_2795694_2796902

93. b-ketoacyl synthetase (Iso-C16:0), EC 2.3.1.179, 2.3.1.41
   15 H+ + 10 NADPH + 5 Malonyl-acyl-carrierprotein- + Iso-C6:0 ACP -> 5 H2O + 5 CO2 + 10 NADP + 5 ACP + Iso-C16:0 ACP  (cytosol)
   Genes: NZ_CP004387_1_1880070_1881305 or NZ_CP004387_1_2795694_2796902

94. b-ketoacyl synthetase (C17:0), EC 2.3.1.179, 2.3.1.41
   18 H+ + 12 NADPH + 6 Malonyl-acyl-carrierprotein- + Fatty Acid (n-C5:0 ACP) -> 6 H2O + 6 CO2 + 12 NADP + 6 ACP + heptadecanoyl-ACP (n-C17:0ACP)  (cytosol)
   Genes: NZ_CP004387_1_1880070_1881305 or NZ_CP004387_1_2795694_2796902

95. MALONYL-ACPDECARBOX-RXN, EC 2.3.1.179, 2.3.1.41
   H+ + Malonyl-acyl-carrierprotein- -> CO2 + Acetyl-ACP  (cytosol)
   Genes: NZ_CP004387_1_1880070_1881305 or NZ_CP004387_1_2795694_2796902

96. Acyl-[acyl-carrier-protein]:malonyl-[acyl-carrier-protein] C-acyltransferase (decarboxylating), EC 2.3.1.86
   H+ + Malonyl-acyl-carrierprotein- + Acetyl-ACP -> CO2 + Acetoacetyl-ACP + ACP  (cytosol)
   Genes: NZ_CP004387_1_1498145_1499656 or NZ_CP004387_1_1880070_1881305 or NZ_CP004387_1_2578796_2577306 or NZ_CP004387_1_2795694_2796902 or NZ_CP004387_1_4140380_4138749

Genes: NZ_CP004387_1_1498145_1499656, NZ_CP004387_1_2188191_2188967, NZ_CP004387_1_2578796_2577306, NZ_CP004387_1_4140380_4138749, NZ_CP004387_1_2736362_2735931, NZ_CP004387_1_2795094_2795603, NZ_CP004387_1_1878722_1879459, NZ_CP004387_1_1880070_1881305, NZ_CP004387_1_2795694_2796902, NZ_CP004387_1_391663_389438, NZ_CP004387_1_515830_513470